Cardiolipin Biosynthesis CL(15:0/i-15:0/i-18:0/i-18:0) (SMP0223062)

Organism: Homo sapiens
Category: Metabolite Pathway / Metabolic

Description
Cardiolipin (CL) is an important component of the inner mitochondrial membrane where it constitutes about 20% of the total lipid composition. It is essential for the optimal function of numerous enzymes that are involved in mitochondrial energy metabolism (Wikipedia). Cardiolipin biosynthesis occurs mainly in the mitochondria, but there also exists an alternative synthesis route for CDP-diacylglycerol that takes place in the endoplasmic reticulum. This second route may supplement this pathway. All membrane-localized enzymes are coloured dark green in the image. First, dihydroxyacetone phosphate (or glycerone phosphate) from glycolysis is used by the cytosolic enzyme glycerol-3-phosphate dehydrogenase [NAD(+)] to synthesize sn-glycerol 3-phosphate. Second, the mitochondrial outer membrane enzyme glycerol-3-phosphate acyltransferase esterifies an acyl-group to the sn-1 position of sn-glycerol 3-phosphate to form 1-acyl-sn-glycerol 3-phosphate (lysophosphatidic acid or LPA). Third, the enzyme 1-acyl-sn-glycerol-3-phosphate acyltransferase converts LPA into phosphatidic acid (PA or 1,2-diacyl-sn-glycerol 3-phosphate) by esterifying an acyl-group to the sn-2 position of the glycerol backbone. PA is then transferred to the inner mitochondrial membrane to continue cardiolipin synthesis. Fourth, magnesium-dependent phosphatidate cytidylyltransferase catalyzes the conversion of PA into CDP-diacylglycerol. Fifth, CDP-diacylglycerol--glycerol-3-phosphate 3-phosphatidyltransferase synthesizes phosphatidylglycerophosphate (PGP). Sixth, phosphatidylglycerophosphatase and protein-tyrosine phosphatase dephosphorylates PGP to form phosphatidylglycerol (PG). Last, cardiolipin synthase catalyzes the synthesis of cardiolipin by transferring a phosphatidyl group from a second CDP-diacylglycerol to PG. It requires a divalent metal cation cofactor.

Proteins
Glycerol-3-phosphate dehydrogenase [NAD(+)], cytoplasmic (GPD1, P21695); 1-Acyl-sn-glycerol-3-phosphate acyltransferase epsilon (AGPAT5, Q9NUQ2); Phosphatidate cytidylyltransferase 2 (CDS2, O95674); CDP-diacylglycerol--glycerol-3-phosphate 3-phosphatidyltransferase, mitochondrial (PGS1, Q32NB8); Phosphatidylglycerophosphatase and protein-tyrosine phosphatase 1 (PTPMT1, Q8WUK0); Cardiolipin synthase (CRLS1, Q9UJA2); Glycerol-3-phosphate acyltransferase

Genes in the diagram
GPAM

Metabolites
CDP-DG(15:0/15:0); Coenzyme A; Cytidine monophosphate; Cytidine triphosphate; Dihydroxyacetone phosphate; Glycerol 3-phosphate; Hydrogen Ion; LysoPA(15:0/0:0); NAD; NADH; Oleoyl-CoA; PA(15:0/15:0); PG(16:0/16:0); PGP(15:0/15:0); Phosphate; Pyrophosphate; Tetradecanoyl-CoA ; Water

Reactions among these elements
1. Dihydroxyacetone phosphate + NADH => Glycerol 3-phosphate + NAD; catalyst: Glycerol-3-phosphate dehydrogenase [NAD(+)], cytoplasmic (GPD1)
2. CDP-DG(15:0/15:0) + Glycerol 3-phosphate => PGP(15:0/15:0) + Cytidine monophosphate; catalyst: CDP-diacylglycerol--glycerol-3-phosphate 3-phosphatidyltransferase, mitochondrial

References
PMID 16678169, PMID 21173190, PMID 22409430, PMID 18238778, PMID 24549054, PMID 7772607, PMID 14702039, PMID 17974005